Thiamine metabolism in Salmonella enterica subsp enterica serovar Agona str 29 O 08
Subsystem of AGORA2 Salmonella enterica subsp enterica serovar Agona str 29 O 08, a genome-scale metabolic model of Salmonella enterica subsp enterica serovar Agona str 29 O 08, version 2.01. It holds 14 reactions and 21 genes.

1. 4-amino-5-hydroxymethyl-2-methylpyrimidine synthetase (AHMMPS)
   5-amino-1-(5-phospho-D-ribosyl)imidazole + Water => 4-Amino-5-hydroxymethyl-2-methylpyrimidine + glycolaldehyde + 0.5 O2 + hydrogenphosphate  (cytosol)
   Genes: SA29_RS27430
   MetaNetX MNXR80464

2. hydroxymethylpyrimidine kinase (ATP) (HMPK1), EC 2.7.1.49
   4-Amino-5-hydroxymethyl-2-methylpyrimidine + ATP => 4-Amino-2-methyl-5-phosphomethylpyrimidine + ADP + proton  (cytosol)
   Genes: SA29_RS27945
   MetaNetX MNXR2985

3. phosphomethylpyrimidine kinase (PMPK), EC 2.7.4.7
   4-Amino-2-methyl-5-phosphomethylpyrimidine + ATP => 2-Methyl-4-amino-5-hydroxymethylpyrimidine diphosphate + ADP  (cytosol)
   Genes: 1265640.3.4607_18.peg
   MetaNetX MNXR69768

4. thiamine-phosphate diphosphorylase (TMPPP), EC 2.5.1.3
   2-Methyl-4-amino-5-hydroxymethylpyrimidine diphosphate + 4-Methyl-5-(2-phosphoethyl)-thiazole + proton => Diphosphate + Thiamin monophosphate  (cytosol)
   Genes: SA29_RS27425
   MetaNetX MNXR55960

5. Thiamin Phosphatase (THMP), EC 3.1.3.1, 3.1.3.100, 3.1.3.2
   Water + Thiamin monophosphate => hydrogenphosphate + Thiamin  (cytosol)
   Genes: WP_000830109.1
   KEGG R02135; MetaNetX MNXR104823

6. thiamine kinase (TMK), EC 2.7.1.89
   ATP + Thiamin => ADP + proton + Thiamin monophosphate  (cytosol)
   Genes: (SA29_RS08635 or WP_001257320.1) or WP_001030540.1

7. thiamine-phosphate kinase (TMPK), EC 2.7.4.16
   ATP + Thiamin monophosphate => ADP + Thiamine diphosphate  (cytosol)
   Genes: SA29_RS24215 or WP_000752134.1

8. Thiamine-phosphate diphosphorylase (TMPPP_1)
   2-Methyl-4-amino-5-hydroxymethylpyrimidine diphosphate + 4-Methyl-5-[2-(phosphonooxy)ethyl]-1,3-thiazole-2-carboxylate + 2 proton <=> Carbon dioxide + Diphosphate + Thiamin monophosphate  (cytosol)
   Genes: 1265640.3.4512_5.peg

9. thiaminase (TMN), EC 3.5.99.2
   Water + Thiamin => 4-Amino-5-hydroxymethyl-2-methylpyrimidine + 4-Methyl-5-(2-hydroxyethyl)-thiazole + proton  (cytosol)
   Genes: SA29_RS21860 or WP_001237059.1
   MetaNetX MNXR5106

10. 4-amino-2-methyl-5-phosphomethylpyrimidine synthetase (AMPMS2)
   5-amino-1-(5-phospho-D-ribosyl)imidazole + Water + Nicotinamide adenine dinucleotide => 4-Amino-2-methyl-5-phosphomethylpyrimidine + 2 Formate + 3 proton + Nicotinamide adenine dinucleotide - reduced  (cytosol)
   MetaNetX MNXR68362

11. 4-amino-2-methyl-5-phosphomethylpyrimidine synthetase (AMPMS3)
   5-amino-1-(5-phospho-D-ribosyl)imidazole + S-Adenosyl-L-methionine => 4-Amino-2-methyl-5-phosphomethylpyrimidine + carbon monoxide + 5-Deoxyadenosine + Formate + 2 proton + L-methionine  (cytosol)
   Genes: 1265640.3.4513_16.peg

12. tRNA uracil 4-sulfurtransferase (THII)
   Adenylyl-[ThiS protein] + S-sulfanylcysteine-[IscS protein] + Nicotinamide adenine dinucleotide phosphate - reduced <=> AMP + HS-[IscS protein] + Nicotinamide adenine dinucleotide phosphate + Thiocarboxy-[ThiS protein]  (cytosol)
   Genes: 1265640.3.3801_21.peg

13. Thiazole synthase (DXYTST)
   1-deoxy-D-xylulose 5-phosphate + Iminoglycine + Thiocarboxy-[ThiS protein] <=> 2-[(2R,5Z)-2-Carboxy-4-methylthiazol-5(2H)-ylidene]ethyl phosphate + 2 Water + proton + [ThiS protein]  (cytosol)
   Genes: 1265640.3.4509.peg

14. thiazole phosphate synthesis (THZPSN)
   ATP + L-cysteine + 1-deoxy-D-xylulose 5-phosphate + L-tyrosine => 4-Hydroxy-benzyl alcohol + 4-Methyl-5-(2-phosphoethyl)-thiazole + L-alanine + AMP + Carbon dioxide + Water + proton + Diphosphate  (cytosol)
   Genes: SA29_RS27420 and unknown genes and WP_000143862.1 and SA29_RS27410 and (SA29_RS27415 or WP_001166842.1)
   MetaNetX MNXR69971